Glycine and Serine Metabolism in an organism or community that the file does not name
Subsystem of bg11-EX_photon_e:706.676-1_a_sunrise_30Context_Model (extrevaro/e-merlin), a genome-scale metabolic model of an organism or community that the file does not name. It holds 5 reactions and 5 genes.
The model file names no subsystems; reactions are grouped by the subsystem or pathway that their identifiers have in BiGG, VMH, KEGG or MetaCyc, so a group may be only a fragment of its pathway.

- 5,6,7,8-Tetrahydrofolate + L-Serine <-> H2O + Glycine + 5,10-Methylenetetrahydrofolate in the cytosol. Glycine hydroxymethyltransferase, reversible (EC 2.1.2.1), encoded by SGL_RS04690.
- L-Alanine + Glyoxylate <-> Pyruvate + Glycine in the cytosol. Alanine glyoxylate aminotransferase  irreversible (EC 2.6.1.44), encoded by SGL_RS11200.
- H+ + NADH + L-Aspartate 4-semialdehyde <-> NAD+ + L-Homoserine in the cytosol. Homoserine dehydrogenase  NADH   irreversible (EC 1.1.1.3), encoded by SGL_RS14120.
- NAD+ + 3-Phospho-D-glycerate -> H+ + NADH + 3-Phosphohydroxypyruvate in the cytosol. Phosphoglycerate dehydrogenase (EC 1.1.1.95), encoded by SGL_RS08600.
- L-Serine -> Pyruvate + Ammonium in the cytosol. L-serine deaminase (EC 4.3.1.15, 4.3.1.17, 4.3.1.19), encoded by SGL_RS06140.

Genes: SGL_RS04690, SGL_RS14120, SGL_RS11200, SGL_RS08600, SGL_RS06140